Serinicoccus-marinus (paromita98/RECONSTRUCTION-OF-GENOME-SCALE-METABOLIC-MODEL): iso-bile acids biosynthesis I
Organism: Serinicoccus marinus
8 reactions.

1. 3alpha-Hydroxy-5beta-cholanate:NAD+ oxidoreductase, EC 1.1.1.52
   NAD + Lithocholate <-> H+ + NADH + 3-Oxo-5beta-cholanate  (cytosol)

2. 3beta-hydroxycholanate 3-dehydrogenase (NAD+) forming isoLCA, EC 1.1.1.391
   NAD + Isolithocholate <-> H+ + NADH + 3-Oxo-5beta-cholanate  (cytosol)

3. 3,7,12-trioxo-5beta-cholanate dehydrogenase, EC 1.1.1.52
   NAD + Cholate <-> H+ + NADH + (5beta,7alpha,12alpha)-7,12-dihydroxy-3-oxocholan-24-oate  (cytosol)

4. 3beta-hydroxysteroid dehydrogenase, EC 1.1.1.391
   H+ + NADH + (5beta,7alpha,12alpha)-7,12-dihydroxy-3-oxocholan-24-oate <-> NAD + (3beta,5beta,7alpha,12alpha)-3,7,12-trihydroxycholan-24-oate  (cytosol)

5. 3beta-hydroxycholanate 3-dehydrogenase (NAD+) forming isoDCA
   NAD + 3beta,12alpha-dihydroxy-5beta-cholan-24-oate <-> H+ + NADH + (5beta,12alpha)-12-hydroxy-3-oxocholan-24-oate  (cytosol)

6. 3alpha-hydroxycholanate dehydrogenase (NAD+) utilizing DCA, EC 1.1.1.52
   NAD + Deoxycholate <-> H+ + NADH + (5beta,12alpha)-12-hydroxy-3-oxocholan-24-oate  (cytosol)

7. 3-alpha hydroxysteroid dehydrogenase, NAD+ dependent, EC 1.1.1.52
   NAD [cytosol] + Cholate [extracellular space] <-> H+ [cytosol] + NADH [cytosol] + (5beta,7alpha,12alpha)-7,12-dihydroxy-3-oxocholan-24-oate [extracellular space]

8. 3-beta hydroxysteroid dehydrogenase, NAD+ dependent, EC 1.1.1.391
   H+ [cytosol] + NADH [cytosol] + (5beta,7alpha,12alpha)-7,12-dihydroxy-3-oxocholan-24-oate [extracellular space] <-> NAD [cytosol] + (3beta,5beta,7alpha,12alpha)-3,7,12-trihydroxycholan-24-oate [extracellular space]